1261636.0 (lanl/friendlyNets): Pyrimidine metabolism
Organism: Anaerostipes sp. 494a
45 reactions and 28 genes.
The model file names no subsystems; reactions are grouped by the subsystem or pathway that their identifiers have in BiGG, VMH, KEGG or MetaCyc, so a group may be only a fragment of its pathway.

reaction | equation | compartment | EC | gene rule | PMID
rxn00364_c0: ATP:CMP phosphotransferase | ATP + CMP + H+ <=> ADP + CDP | cytosol | 2.7.4.14, 2.7.4.25 | WP_075760450.1 or WP_075758574.1 or WP_075758523.1 | -
rxn06076_c0: 2'-Deoxycytidine diphosphate:oxidized-thioredoxin 2'-oxidoreductase | CDP + trdrd => H2O + dCDP + trdox | cytosol | 1.17.4.1 | - | -
rxn01219_c0: ATP:dCMP phosphotransferase | dCMP + ATP + H+ <=> dCDP + ADP | cytosol | 2.7.4.14, 2.7.4.25 | WP_075760450.1 or WP_075758574.1 or WP_075758523.1 | -
rxn01705_c0: dCTP:cytidine 5'-phosphotransferase | dCTP + Cytidine <=> CMP + H+ + dCDP | cytosol | 2.7.1.48 | WP_075758413.1 | -
rxn01674_c0: dCTP:uridine 5'-phosphotransferase | Uridine + dCTP <=> H+ + UMP + dCDP | cytosol | 2.7.1.48 | WP_075758413.1 | -
rxn01129_c0: dATP:uridine 5'-phosphotransferase | dATP + Uridine <=> dADP + H+ + UMP | cytosol | 2.7.1.48 | WP_075758413.1 | -
rxn01370_c0: dGTP:uridine 5'-phosphotransferase | dGTP + Uridine <=> H+ + UMP + dGDP | cytosol | 2.7.1.48 | WP_075758413.1 | -
rxn00119_c0: ATP:UMP phosphotransferase | ATP + H+ + UMP <=> ADP + UDP | cytosol | 2.7.4.14, 2.7.4.22, 2.7.4.4 | WP_075760485.1 | -
rxn01679_c0: dUTP:uridine 5'-phosphotransferase | Uridine + dUTP <=> H+ + UMP + dUDP | cytosol | 2.7.1.48 | WP_075758413.1 | -
rxn01706_c0: dUTP:cytidine 5'-phosphotransferase | dUTP + Cytidine <=> dUDP + CMP + H+ | cytosol | 2.7.1.48 | WP_075758413.1 | -
rxn01517_c0: ATP:dUMP phosphotransferase | ATP + H+ + dUMP <=> ADP + dUDP | cytosol | 2.7.4.4, 2.7.4.9 | WP_075759709.1 | -
rxn01510_c0: dGTP:cytidine 5'-phosphotransferase | dGTP + Cytidine <=> CMP + H+ + dGDP | cytosol | 2.7.1.48 | WP_075758413.1 | -
rxn01128_c0: dATP:cytidine 5'-phosphotransferase | dATP + Cytidine <=> CMP + H+ + dADP | cytosol | 2.7.1.48 | WP_075758413.1 | -
rxn05289_c0: NADPH:oxidized-thioredoxin oxidoreductase | NADPH + H+ + trdox <=> NADP + trdrd | cytosol | 1.6.4.5, 1.8.1.9 | WP_075760160.1 | -
rxn05235_c0: 2'-Deoxyuridine 5'-triphosphate:oxydized-thioredoxin 2'-oxidoreductase | trdrd + CTP => trdox + H2O + dCTP | cytosol | 1.17.4.2 | WP_075758974.1 or WP_075759517.1 | -
rxn05236_c0: 2'-Deoxyuridine 5'-triphosphate:oxydized-thioredoxin 2'-oxidoreductase | UTP + trdrd => H2O + dUTP + trdox | cytosol | 1.17.4.2 | WP_075758974.1 or WP_075759517.1 | -
rxn01519_c0: dUTP nucleotidohydrolase | H2O + dUTP => PPi + 2 H+ + dUMP | cytosol | 3.6.1.19, 3.6.1.23 | WP_075759747.1 | -
rxn01520_c0: 5,10-Methylenetetrahydrofolate:dUMP C-methyltransferase | 5-10-Methylenetetrahydrofolate + dUMP => dTMP + Dihydrofolate | cytosol | 2.1.1.45 | WP_075759158.1 | -
rxn01513_c0: ATP:dTMP phosphotransferase | dTMP + ATP + H+ <=> ADP + dTDP | cytosol | 2.7.4.12, 2.7.4.13, 2.7.4.9 | WP_075759709.1 | -
rxn01512_c0: ATP:dTDP phosphotransferase | ATP + dTDP => ADP + TTP | cytosol | 2.7.4.6 | - | -
rxn01516_c0: dTTP:uridine 5'-phosphotransferase | Uridine + TTP => H+ + UMP + dTDP | cytosol | 2.7.1.48 | WP_075758413.1 | -
rxn01515_c0: dTTP:cytidine 5'-phosphotransferase | TTP + Cytidine => CMP + H+ + dTDP | cytosol | 2.7.1.48 | WP_075758413.1 | -
rxn00409_c0: ATP:CDP phosphotransferase | ATP + CDP => ADP + CTP | cytosol | 2.7.4.6 | - | -
rxn00367_c0: CTP diphosphohydrolase (diphosphate-forming) | H2O + CTP => PPi + CMP + 2 H+ | cytosol | 3.6.1.-, 3.6.1.65, 3.6.1.8 | WP_075760024.1 | -
rxn01217_c0: dCMP aminohydrolase | H2O + H+ + dCMP => dUMP + NH3 | cytosol | 3.5.4.12 | WP_075760167.1 | -
rxn01465_c0: (S)-Dihydroorotate amidohydrolase | S-Dihydroorotate + H2O <=> N-Carbamoyl-L-aspartate + H+ | cytosol | 3.5.2.3 | WP_075759319.1 | -
rxn01146_c0: thymidine:phosphate deoxy-alpha-D-ribosyltransferase | Thymidine + Phosphate <=> Thymine + deoxyribose-1-phosphate | cytosol | 2.4.2.2, 2.4.2.4 | WP_075759529.1 | -
rxn01799_c0: deoxyuridine:orthophosphate 2-deoxy-D-ribosyltransferase | Phosphate + Deoxyuridine <=> Uracil + deoxyribose-1-phosphate | cytosol | 2.4.2.1, 2.4.2.23, 2.4.2.3 | WP_075759529.1 or WP_075759338.1 | -
rxn01366_c0: Uridine:phosphate alpha-D-ribosyltransferase | Phosphate + Uridine <=> Uracil + Ribose 1-phosphate | cytosol | 2.4.2.2, 2.4.2.3 | WP_075759529.1 | -
rxn01648_c0: Cytidine:orthophosphate alpha-D-ribosyltransferase | Phosphate + Cytidine <=> Cytosine + Ribose 1-phosphate | cytosol | 2.4.2.2 | WP_075759529.1 | -
rxn00717_c0: Cytosine aminohydrolase | Cytosine + H2O + H+ => Uracil + NH3 | cytosol | 3.5.4.1 | WP_075760355.1 | -
rxn01025_c0: 5-Methylcytosine aminohydrolase | 5-Methylcytosine + H2O + H+ => NH3 + Thymine | cytosol | 3.5.4.1 | WP_075760355.1 | -
rxn00714_c0: P1,P4-bis(5'-uridyl)-tetraphosphate uridylohydrolase | UppppU + H2O => UTP + H+ + UMP | cytosol | 3.6.1.17 | WP_075759646.1 | -
rxn00463_c0: Uridine triphosphate pyrophosphohydrolase | H2O + UTP => PPi + 2 H+ + UMP | cytosol | 3.6.1.19, 3.6.1.8 | WP_075760024.1 | -
rxn00712_c0: UTP:uridine 5'-phosphotransferase | UTP + Uridine => UDP + H+ + UMP | cytosol | 2.7.1.48 | WP_075758413.1 | -
rxn00412_c0: UTP:L-glutamine amido-ligase (ADP-forming) | H2O + ATP + L-Glutamine + UTP => ADP + Phosphate + L-Glutamate + CTP + 2 H+ | cytosol | 6.3.4.2 | WP_075760224.1 | -
rxn00410_c0: UTP:ammonia ligase(ADP-forming) | ATP + NH3 + UTP => ADP + Phosphate + CTP + 2 H+ | cytosol | 6.3.4.2 | WP_075760224.1 | -
rxn00414_c0: hydrogen-carbonate:L-glutamine amido-ligase (ADP-forming, carbamate-phosphorylating) | H2O + 2 ATP + L-Glutamine + H2CO3 => 2 ADP + Phosphate + L-Glutamate + 2 H+ + Carbamoylphosphate | cytosol | 6.3.5.5 | WP_075760251.1 and WP_075760250.1 | -
rxn01018_c0: Carbamoyl-phosphate:L-aspartate carbamoyltransferase | L-Aspartate + Carbamoylphosphate => Phosphate + H+ + N-Carbamoyl-L-aspartate | cytosol | 2.1.3.2 | WP_075758826.1 or WP_075758824.1 | -
rxn01361_c0: (S)-dihydroorotate:NAD+ oxidoreductase | NAD + S-Dihydroorotate <=> NADH + H+ + Orotate | cytosol | 1.3.1.14, 1.3.3.2 | WP_075760301.1 or WP_075760302.1 | -
rxn01362_c0: Orotidine-5'-phosphate:diphosphate phospho-alpha-D-ribosyl-transferase | Orotate + PRPP => PPi + H+ + Orotidylic acid | cytosol | 2.4.2.10 | WP_075760304.1 | -
rxn00710_c0: orotidine-5'-phosphate carboxy-lyase (UMP-forming) | Orotidylic acid + H+ => UMP + CO2 | cytosol | 4.1.1.23 | WP_075760300.1 | -
rxn01800_c0: Deoxycytidine aminohydrolase | Deoxycytidine + H2O + H+ => Deoxyuridine + NH3 | cytosol | 3.5.4.14, 3.5.4.5 | WP_143249363.1 | -
rxn01368_c0: Cytidine aminohydrolase | H2O + H+ + Cytidine => NH3 + Uridine | cytosol | 3.5.4.5 | WP_143249363.1 | -
rxn00117_c0: ATP:UDP phosphotransferase | ATP + UDP => ADP + UTP | cytosol | 2.7.4.6 | - | -